Phosphonate and phosphinate metabolism in Salmonella enterica subsp. enterica serovar Heidelberg str. B182
Subsystem of Path2Models BMID000000142085, a genome-scale metabolic model of Salmonella enterica subsp. enterica serovar Heidelberg str. B182. It holds 4 reactions and 6 genes.
The model assigns no subsystems; reactions are grouped by the KEGG pathway of their KEGG reaction, so a group may be only a fragment of its pathway. Arrows are two-way because the pipeline did not curate directions.

reaction | equation | compartment | EC | gene rule | PMID
MNXR6705_i: Phosphonoacetate phosphonohydrolase | H2O + hydrogen phosphonatoacetate(2-) ⇌ H(+) + acetate + phosphate | intracellular | 3.11.1.2 | SU5_0364 | -
MNXR18463_i: acetyl-CoA:demethylphosphinothricin N-acetyltransferase | H(+) + CoA + N-acetyl demethylphosphinothricin ⇌ acetyl-CoA(4-) + demethyl-phosphinothricin | intracellular | 2.3.1.- | SU5_02204 | -
MNXR8053_i: (2-Aminoethyl)phosphonate:pyruvate aminotransferase | (2-aminoethyl)phosphonic acid zwitterion + pyruvate ⇌ L-alanine zwitterion + phosphonoacetaldehyde | intracellular | 2.6.1.37 | SU5_01123 or MetaCyc_GH9O_3144_MONOMER | -
MNXR6727_i: 2-Phosphonoacetaldehyde phosphonohydrolase | H2O + phosphonoacetaldehyde ⇌ H(+) + acetaldehyde + phosphate | intracellular | 3.11.1.1 | SU5_01124 or MetaCyc_GH9O_3143_MONOMER | -

Genes: SU5_0364, SU5_01124, MetaCyc_GH9O_3143_MONOMER, SU5_02204, SU5_01123, MetaCyc_GH9O_3144_MONOMER